One subsystem of 1585.34 (Tjmoutinho/Lactobacillus), a genome-scale metabolic model of Lactobacillus delbrueckii subsp. bulgaricus: 3 reactions and 1 gene.
The model file names no subsystems; reactions are grouped by the subsystem or pathway that their identifiers have in BiGG, VMH, KEGG or MetaCyc, so a group may be only a fragment of its pathway.

reaction | equation | compartment | EC | gene rule | PMID
rxn07875 | H2O + NAD + Geranial <=> NADH + 2 H+ + Geranic acid | cytosol | 1.2.1.-, 1.2.1.86 | 1585__SBML_DOTSBML_DOT__peg.1265 | -
rxn07876 | H2O + NAD + (R)-(+)-Citronellal <=> NADH + 2 H+ + Citronellate | cytosol | 1.2.1.- | 1585__SBML_DOTSBML_DOT__peg.1265 | -
rxn07885 | H2O + NAD + (S)-(-)-Citronellal <=> NADH + 2 H+ + Citronellate | cytosol | 1.2.1.- | 1585__SBML_DOTSBML_DOT__peg.1265 | -

Subsystem: Geraniol degradation